One subsystem of AGORA2 Clostridium perfringens B str ATCC 3626, a genome-scale metabolic model of Clostridium perfringens B str ATCC 3626, version 2.01: 27 reactions and 17 genes.

reaction | equation | compartment | EC | gene rule | PMID
Cobinamide adenyltransferase | ATP + Cobinamide + proton <-> Adenosyl cobinamide + triphosphate(5-) | cytosol | 2.5.1.17 | AC1_RS00095 | -
Adenosyl cobinamide kinase | Adenosyl cobinamide + ATP -> Adenosyl cobinamide phosphate + ADP + proton | cytosol | 2.7.1.156 | AC1_RS10505 | -
Adenosyl cobinamide phosphate guanyltransferase | Adenosyl cobinamide phosphate + GTP + proton -> Adenosine-GDP-cobinamide + Diphosphate | cytosol | 2.7.1.156 | AC1_RS10505 | -
Adenosylcobalamin 5-phosphate synthase | Adenosine-GDP-cobinamide + N1-(alpha-D-ribosyl)-5,6-dimethylbenzimidazole -> Adenosylcobalamin + GMP + proton | cytosol | 3.1.3.73 | AC1_RS10510 | -
Adenosyl cobinamide kinase (GTP) | Adenosyl cobinamide + GTP -> Adenosyl cobinamide phosphate + GDP + proton | cytosol | 2.7.1.156 | AC1_RS10505 | -
precorrin-8X methylmutase | cobalt-precorrin 8 <-> Cobyrinate | cytosol | 5.4.1.2 | AC1_RS05095 or WP_003460172.1 | -
Oxygen Independent coproporphyrinogen-III oxidase | 2 S-Adenosyl-L-methionine + Coproporphyrinogen III -> 2 Carbon dioxide + 2 5-Deoxyadenosine + 2 L-methionine + Protoporphyrinogen IX | cytosol | 1.3.99.22 | - | -
protoporphyrinogen oxidase (anaerobic) | 3 Fumarate + Protoporphyrinogen IX -> Protoporphyrin + 3 Succinate | cytosol | 1.3.3.4 | - | -
cob(I)yrinic acid a,c-diamide adenosyltransferase | ATP + Cob(I)yrinate a,c diamide + proton -> Adenosyl cobyrinate diamide + triphosphate(5-) | cytosol | 2.5.1.17 | AC1_RS00095 | -
adenosylcobyric acid synthase (glutamine-hydrolysing) | Adenosyl cobyrinate diamide + 4 ATP + 4 L-glutamine + 4 Water -> adenosyl-cobyric acid + 4 ADP + 4 L-glutamate + 4 proton + 4 hydrogenphosphate | cytosol | 6.3.5.10 | AC1_RS10555 | -
adenosylcobinamide-phosphate synthase | adenosyl-cobyric acid + 1-Aminopropan-2-ol + ATP -> Adenosyl cobinamide + ADP + proton + hydrogenphosphate | cytosol | 6.3.1.10 | AC1_RS10525 | -
adenosylcobinamide-phosphate synthase | adenosyl-cobyric acid + D-1-Aminopropan-2-ol O-phosphate + ATP -> Adenosyl cobinamide phosphate + ADP + proton + hydrogenphosphate | cytosol | 6.3.1.10 | AC1_RS10525 | -
precorrin-3B C17-methyltransferase | S-Adenosyl-L-methionine + Precorrin 3B -> S-Adenosyl-L-homocysteine + 3 proton + Precorrin 4 | cytosol | 2.1.1.131 | AC1_RS05130 | -
S adenosyl L methionine precorrin 1 C methyltransferase | S-Adenosyl-L-methionine + Precorrin 1 <-> S-Adenosyl-L-homocysteine + dihydrosirohydrochlorin | cytosol | - | AC1_RS06900 | -
S adenosyl L methionine uroporphyrinogen III C methyltransferase | S-Adenosyl-L-methionine + Uroporphyrinogen III <-> S-Adenosyl-L-homocysteine + proton + Precorrin 1 | cytosol | - | AC1_RS06900 | -
precorrin-2 C20-methyltransferase | S-Adenosyl-L-methionine + dihydrosirohydrochlorin -> S-Adenosyl-L-homocysteine + proton + Precorrin 3 A | cytosol | 2.1.1.130 | AC1_RS05115 | -
sirohydrochlorin dehydrogenase (NAD) | dihydrosirohydrochlorin + Nicotinamide adenine dinucleotide -> proton + Nicotinamide adenine dinucleotide - reduced + sirohydrochlorin | cytosol | 1.3.1.76, 2.1.1.107 | - | -
sirohydrochlorin cobaltochelatase, irreversible | Co2+ + sirohydrochlorin -> cobalt-precorrin 2 + proton | cytosol | 4.99.1.3 | I6G60_RS09290 or AC1_RS05090 | -
precorrin-2 C20-methyltransferase | S-Adenosyl-L-methionine + cobalt-precorrin 2 -> S-Adenosyl-L-homocysteine + cobalt-precorrin 3 + proton | cytosol | 2.1.1.130 | AC1_RS05115 | -
precorrin-3B C17-methyltransferase | S-Adenosyl-L-methionine + cobalt-precorrin 3 -> S-Adenosyl-L-homocysteine + cobalt-precorrin 4 | cytosol | 2.1.1.131 | AC1_RS05130 | -
precorrin-4 C11-methyltransferase | S-Adenosyl-L-methionine + cobalt-precorrin 4 -> S-Adenosyl-L-homocysteine + cobalt-precorrin 5 + proton | cytosol | 2.1.1.133 | AC1_RS05120 | -
Precorrin-5 C1-methyltransferase, step 1 | cobalt-precorrin 5 + Water -> Acetaldehyde + Cobalt-precorrin-5b + proton | cytosol | - | cbiG | -
sirohydrochlorin ferrochelatase | Fe2+ + sirohydrochlorin -> 3 proton + Siroheme | cytosol | 2.1.1.107, 1.3.1.76, 4.99.1.4 | AC1_RS06910 or AC1_RS05090 | -
precorrin-4 C11-methyltransferase | S-Adenosyl-L-methionine + Precorrin 4 -> S-Adenosyl-L-homocysteine + proton + Precorrin 5 | cytosol | 2.1.1.133 | AC1_RS05120 | -
precorrin-8X methylmutase | proton + Precorrin 8 -> Hydrogenobyrinate | cytosol | 5.4.1.2 | AC1_RS05095 or WP_003460172.1 | -
alpha-ribazole 5-phosphate phosphatase | N1-(5-Phospho-alpha-D-ribosyl)-5,6-dimethylbenzimidazole + Water -> hydrogenphosphate + N1-(alpha-D-ribosyl)-5,6-dimethylbenzimidazole | cytosol | 3.1.3.- | WP_003458533.1 | -
threonine-phosphate decarboxylase | proton + L-Threonine O-3-phosphate -> D-1-Aminopropan-2-ol O-phosphate + Carbon dioxide | cytosol | 4.1.1.81 | AC1_RS10530 | -

Genes: AC1_RS10505, AC1_RS10525, AC1_RS10555, AC1_RS10510, AC1_RS00095, AC1_RS05115, AC1_RS05130, AC1_RS05120, cbiG, AC1_RS05095, WP_003460172.1, AC1_RS06900, WP_003458533.1, I6G60_RS09290, AC1_RS05090, AC1_RS06910, AC1_RS10530

Subsystem: Vitamin B12 metabolism